One subsystem of BF (cumbof/muODE), a genome-scale metabolic model of an organism or community that the file does not name: 6 reactions and 4 genes.

- ATP + Nicotinamide ribonucleotide <=> NAD + PPi in the cytosol. ATP:nicotinamide-nucleotide adenylyltransferase (EC 2.7.7.18), encoded by CR626927_1_3437.
- Iminoaspartate + Glycerone-phosphate => 2 H2O + Phosphate + Quinolinate in the cytosol. glycerone phosphate:iminosuccinate alkyltransferase (cyclizing) (EC 2.5.1.72), encoded by CR626927_1_4301.
- H+ + PRPP + Quinolinate => CO2 + PPi + Nicotinate ribonucleotide in the cytosol. Nicotinate-nucleotide:pyrophosphate phosphoribosyltransferase (carboxylating) (EC 2.4.2.19), encoded by CR626927_1_1318.
- ATP + Nicotinate ribonucleotide <=> PPi + Deamido-NAD in the cytosol. ATP:nicotinamide-nucleotide adenylyltransferase (EC 2.7.7.18), encoded by CR626927_1_3437.
- ATP + NH3 + Deamido-NAD => 2 H+ + NAD + AMP + PPi in the cytosol. deamido-NAD+:ammonia ligase (AMP-forming) (EC 6.3.5.1), encoded by CR626927_1_2951.
- H2O + ATP + Deamido-NAD + L-Glutamine => 2 H+ + NAD + AMP + PPi + L-Glutamate in the cytosol. Deamido-NAD+:L-glutamine amido-ligase (AMP-forming) (EC 6.3.5.1), encoded by CR626927_1_2951.

Genes: CR626927_1_3437, CR626927_1_2951, CR626927_1_1318, CR626927_1_4301

Subsystem: NAD de novo biosynthesis IV (anaerobic)